iJL846 (SophiaSantos/DesignOptimizationMicrobialCommunities): Reactions with no subsystem (part 3 of 3)
Organism: an organism or community that the file does not name
600 reactions and 591 genes.

- 0.638 pg_LCL + 0.275 lyspg_LCL + 0.087 clpn_LCL -> LIP in the cytosol. RNX_LC2W365, no gene assigned.
- pg_LCL + ATP C10H12N5O13P3 + lys-L -> AMP C10H12N5O7P + Diphosphate + H+ + lyspg_LCL in the cytosol. RNX_LC2W294, encoded by (LC2W_2315 and LC2W_2680) or (LC2W_2430 and LC2W_2680).
- H+ + NADH + 2-Oxoglutarate + gln-L -> NAD+ + 2 glu-L in the cytosol. RNX_LC2W4, encoded by LC2W_2707 or LC2W_2708.
- H+ + NADPH + 2-Oxoglutarate + gln-L -> NADP+ + 2 glu-L in the cytosol. RNX_LC2W3, encoded by LC2W_2707 or LC2W_2708.
- L-Histidinol phosphate + H2O -> L-Histidinol + Phosphate in the cytosol. RNX_LC2W337, encoded by LC2W_1372 or LC2W_1602.
- L-Histidinol + 2 NAD+ + H2O -> 3 H+ + 2 NADH + his-L in the cytosol. RNX_LC2W336, encoded by LC2W_1603.
- UTP C9H11N2O15P3 + ATP C10H12N5O13P3 + H2O + gln-L -> 2 H+ + CTP C9H12N3O14P3 + glu-L + Phosphate + ADP C10H12N5O10P2 in the cytosol. RNX_LC2W569, encoded by LC2W_2724.
- 2 ATP C10H12N5O13P3 + H2O + gln-L + Bicarbonate -> 2 H+ + glu-L + Phosphate + 2 ADP C10H12N5O10P2 + Carbamoyl phosphate in the cytosol. RNX_LC2W40, encoded by LC2W_1623 and LC2W_1624.
- H+ + NADH + 4-Methyl-2-oxopentanoate <-> 2hxic-L + NAD+ in the cytosol. RNX_LC2W91, encoded by LC2W_1612.
- H+ + al26da + H2O -> Acetate + 26dap-LL in the cytosol. RNX_LC2W357, encoded by LC2W_0087.
- 26dap-LL <-> 26dap-M in the cytosol. RNX_LC2W360, encoded by LC2W_0091.
- H+ + 26dap-M -> CO2 + lys-L in the cytosol. RNX_LC2W354, encoded by LC2W_0089.
- TRNA(Lys) + ATP C10H12N5O13P3 + lys-L -> AMP C10H12N5O7P + Diphosphate + H+ + L-Lysine-tRNA (Lys) in the cytosol. RNX_LC2W930, encoded by LC2W_1694 or LC2W_2680.
- ATP C10H12N5O13P3 + UDP-N-acetylmuramoyl-L-alanyl-D-glutamate + 26dap-M -> H+ + Phosphate + ADP C10H12N5O10P2 + UDP-N-acetylmuramoyl-L-alanyl-D-gamma-glutamyl-meso-2,6-diaminopimelate in the cytosol. RNX_LC2W520, encoded by LC2W_0203 or LC2W_1320.
- ATP C10H12N5O13P3 + Deoxyribose <-> H+ + 2-Deoxy-D-ribose 5-phosphate + ADP C10H12N5O10P2 in the cytosol. RNX_LC2W507, encoded by LC2W_0320 or LC2W_0812 or LC2W_2227.
- 2-Deoxy-D-ribose 5-phosphate -> Acetaldehyde + Glyceraldehyde 3-phosphate in the cytosol. RNX_LC2W495, encoded by LC2W_0261.
- H+ + H2O + dade -> Deoxyinosine + Ammonium in the cytosol. RNX_LC2W623, encoded by LC2W_2363 or LC2W_2427.
- Thymidine + GTP C10H12N5O14P3 -> H+ + GDP C10H12N5O11P2 + DTMP C10H13N2O8P in the cytosol. RNX_LC2W632, encoded by LC2W_1321.
- UTP C9H11N2O15P3 + H+ + D-Glucose 1-phosphate <-> Diphosphate + UDPglucose in the cytosol. RNX_LC2W271, encoded by LC2W_1256.
- UDPglucose <-> UDPgalactose in the cytosol. RNX_LC2W34, encoded by LC2W_0736 or LC2W_2136.
- UTP C9H11N2O15P3 + H+ + Alpha-D-Galactose 1-phosphate <-> Diphosphate + UDPgalactose in the cytosol. RNX_LC2W276, encoded by LC2W_0737.
- Alpha-D-Galactose 1-phosphate + UDPglucose <-> D-Glucose 1-phosphate + UDPgalactose in the cytosol. RNX_LC2W275, encoded by LC2W_0737.
- D-Glucose 1-phosphate <-> D-Glucose 6-phosphate in the cytosol. RNX_LC2W327, encoded by LC2W_1049.
- D-Glucose 6-phosphate <-> g6p-B in the cytosol. RNX_LC2W322, encoded by LC2W_1291.
- ATP C10H12N5O13P3 + glc-bD <-> g6p-B + ADP C10H12N5O10P2 in the cytosol. RNX_LC2W318, encoded by LC2W_1833.
- g6p-B <-> g1p-B in the cytosol. RNX_LC2W678, encoded by LC2W_0445 or LC2W_1133.
- Maltose + Phosphate <-> glc-D + g1p-B in the cytosol. RNX_LC2W679, encoded by LC2W_1132.
- glc-D <-> D-Fructose in the cytosol. RNX_LC2W330, encoded by LC2W_0538 or LC2W_1964.
- glc-D <-> glc-bD in the cytosol. RNX_LC2W321, encoded by LC2W_1966.
- NAD+ + glc-bD <-> H+ + NADH + D Glucono 1 5 lactone in the cytosol. RNX_LC2W501, encoded by LC2W_2328.
- NADP+ + glc-bD <-> H+ + NADPH + D Glucono 1 5 lactone in the cytosol. RNX_LC2W500, encoded by LC2W_2328.
- H2O + Maltoheptaose <-> glc-D + Maltohexaose in the cytosol. RNX_LC2W16, encoded by LC2W_0478 or LC2W_0694 or LC2W_1130 or LC2W_1135 or LC2W_2843.
- Maltohexaose + H2O <-> glc-D + Maltopentaose in the cytosol. RNX_LC2W15, encoded by LC2W_0478 or LC2W_0694 or LC2W_1130 or LC2W_1135 or LC2W_2843.
- H2O + Maltotriose <-> glc-D + Maltose in the cytosol. RNX_LC2W17, encoded by LC2W_0478 or LC2W_0694 or LC2W_1130 or LC2W_1135 or LC2W_2843.
- glc-D + ATP C10H12N5O13P3 -> D-Glucose 6-phosphate + H+ + ADP C10H12N5O10P2 in the cytosol. RNX_LC2W317, encoded by LC2W_1833.
- NADP+ + D-Glucose 6-phosphate <-> H+ + NADPH + 6-phospho-D-glucono-1,5-lactone in the cytosol. RNX_LC2W509, encoded by LC2W_0853.
- H2O + 6-phospho-D-glucono-1,5-lactone -> H+ + 6-Phospho-D-gluconate in the cytosol. RNX_LC2W493, encoded by LC2W_1007.
- NADP+ + 6-Phospho-D-gluconate -> NADPH + ru5p-D + CO2 in the cytosol. RNX_LC2W489, encoded by LC2W_0218 or LC2W_1855 or LC2W_2044.
- Maltose + H2O -> 2 glc-D in the cytosol. RNX_LC2W674, encoded by LC2W_1130.
- Maltohexaose + Phosphate <-> D-Glucose 1-phosphate + Maltopentaose in the cytosol. RNX_LC2W21, encoded by LC2W_2156.
- Phosphate + Maltoheptaose <-> Maltohexaose + D-Glucose 1-phosphate in the cytosol. RNX_LC2W22, encoded by LC2W_2156.
- Phosphate + Maltopentaose <-> Maltotetraose + D-Glucose 1-phosphate in the cytosol. RNX_LC2W20, encoded by LC2W_2156.
- H+ + ATP C10H12N5O13P3 + D-Glucose 1-phosphate -> Diphosphate + ADPglucose C16H23N5O15P2 in the cytosol. RNX_LC2W670, encoded by LC2W_2158 and LC2W_2159.
- ADPglucose C16H23N5O15P2 -> Glycogen + H+ + ADP C10H12N5O10P2 in the cytosol. RNX_LC2W671, encoded by LC2W_2157 or LC2W_2160.
- Glycogen + Phosphate -> D-Glucose 1-phosphate in the cytosol. RNX_LC2W672, encoded by LC2W_2155 or LC2W_2156.
- Maltopentaose <-> Maltotetraose in the cytosol. RNX_LC2W19, encoded by LC2W_0478 or LC2W_0694 or LC2W_1130 or LC2W_1135 or LC2W_2843.
- Maltotetraose <-> Maltotriose in the cytosol. RNX_LC2W18, encoded by LC2W_0478 or LC2W_0694 or LC2W_1130 or LC2W_1135 or LC2W_2843.
- N-Formimidoyl-L-glutamate + H2O -> glu-L + Formamide in the cytosol. RNX_LC2W334, encoded by LC2W_1719.
- 2 H+ + O2 + Coproporphyrinogen III <-> Protoporphyrinogen IX + 2 H2O + 2 CO2 in the cytosol. RNX_LC2W564, encoded by peg__SBML_DOT__1707 [peg_._1707] or peg__SBML_DOT__1708 [peg_._1708].
- Protoporphyrinogen IX + 1.5 O2 -> Protoporphyrin + 3 H2O in the cytosol. RNX_LC2W562, encoded by LC2W_1870.
- ATP C10H12N5O13P3 -> Diphosphate + CAMP C10H11N5O6P in the cytosol. RNX_LC2W585, encoded by LC2W_1000.
- H2O + mi1p-D -> Myo-Inositol + Phosphate in the cytosol. RNX_LC2W346, encoded by LC2W_1484.
- NAD+ + Myo-Inositol -> H+ + NADH + 2-Inosose in the cytosol. RNX_LC2W347, encoded by LC2W_0212 or LC2W_0213.
- 2-Inosose <-> D-2,3-Diketo 4-deoxy-epi-inositol + H2O in the cytosol. RNX_LC2W352, encoded by LC2W_0214.
- D-2,3-Diketo 4-deoxy-epi-inositol + H2O -> H+ + 5doglc in the cytosol. RNX_LC2W497, encoded by LC2W_0211.
- 5doglc -> dkh in the cytosol. RNX_LC2W349, encoded by LC2W_0209.
- ATP C10H12N5O13P3 + dkh -> H+ + dkhp + ADP C10H12N5O10P2 in the cytosol. RNX_LC2W348, encoded by LC2W_0210.
- GDP C10H12N5O11P2 + ATP C10H12N5O13P3 <-> GTP C10H12N5O14P3 + ADP C10H12N5O10P2 in the cytosol. RNX_LC2W380, encoded by LC2W_0825.
- NAD+ + H2O -> AMP C10H12N5O7P + 2 H+ + NMN C11H14N2O8P in the cytosol. RNX_LC2W372, encoded by LC2W_0163 or LC2W_0899 or LC2W_2281 or LC2W_2282 or LC2W_2593 or LC2W_2760 or LC2W_2974.
- ATP C10H12N5O13P3 + H2O -> H+ + Phosphate + ADP C10H12N5O10P2 in the cytosol. RNX_LC2W370, no gene assigned.
- NAD+ + ATP C10H12N5O13P3 -> NADP+ + H+ + ADP C10H12N5O10P2 in the cytosol. RNX_LC2W378, encoded by LC2W_1002 or LC2W_2291.
- H2O + D-Glycero-D-manno-heptose 1,7-bisphosphate -> D-Glycero-D-manno-heptose 1-phosphate + Phosphate in the cytosol. RNX_LC2W362, encoded by LC2W_2994.
- H+ + H2O + DCMP C9H12N3O7P -> Ammonium + DUMP C9H11N2O8P in the cytosol. RNX_LC2W394, encoded by LC2W_1654.
- Orotidine 5'-phosphate + H+ -> UMP C9H11N2O9P + CO2 in the cytosol. RNX_LC2W396, encoded by LC2W_1621.
- H2O + N-Succinyl-LL-2,6-diaminoheptanedioate -> 26dap-LL + Succinate in the cytosol. RNX_LC2W388, encoded by LC2W_0893 or LC2W_1343 or LC2W_1967 or LC2W_3006.
- O2 + 2 2-Nitropropane -> 2 H+ + 2 Acetone + 2 Nitrite in the cytosol. RNX_LC2W386, encoded by LC2W_2262.
- H+ + Acetoacetate <-> Acetone + CO2 in the cytosol. RNX_LC2W54, encoded by LC2W_0790.
- 3-Hydroxy-2-methylpropanoate + NAD+ -> 2-Methyl-3-oxopropanoate + H+ + NADH in the cytosol. RNX_LC2W958, encoded by LC2W_0234.
- Choline sulfate + H2O -> H+ + Sulfate + Choline in the cytosol. RNX_LC2W955, encoded by LC2W_2025 or LC2W_3103.
- TRNA(Val) + val-L + ATP C10H12N5O13P3 <-> AMP C10H12N5O7P + Diphosphate + L-Valyl-tRNA(Val) in the cytosol. RNX_LC2W947, encoded by LC2W_1428.
- Chitobiose + H2O -> 2 N-Acetyl-D-glucosamine in the cytosol. RNX_LC2W29, encoded by LC2W_0275 or LC2W_1319.
- H2O + N-acetylmuramate 6-phosphate -> N-Acetyl-D-glucosamine 6-phosphate + lac-D in the cytosol. RNX_LC2W24, encoded by LC2W_2978.
- N-Acetyl-D-glucosamine 6-phosphate + H2O -> Acetate + D-Glucosamine 6-phosphate in the cytosol. RNX_LC2W27, encoded by LC2W_0279 or LC2W_1985.
- lac-D + O2 -> Pyruvate + Hydrogen peroxide in the cytosol. RNX_LC2W641, encoded by LC2W_2472.
- 2c25dho -> H+ + CO2 + 5-Oxo-4,5-dihydrofuran-2-acetate in the cytosol. RNX_LC2W968, encoded by LC2W_1379 or LC2W_1380.
- H2O + 5-Oxo-4,5-dihydrofuran-2-acetate -> H+ + 3odp in the cytosol. RNX_LC2W969, encoded by LC2W_0350.
- Pyridoxal + ATP C10H12N5O13P3 -> H+ + Pyridoxal 5'-phosphate + ADP C10H12N5O10P2 in the cytosol. RNX_LC2W967, encoded by LC2W_0686.
- Undecaprenol + ATP C10H12N5O13P3 -> H+ + Undecaprenyl phosphate + ADP C10H12N5O10P2 in the cytosol. RNX_LC2W512, encoded by LC2W_1002 or LC2W_2291.
- 2-Dehydro-3-deoxy-D-gluconate + ATP C10H12N5O13P3 <-> H+ + 2-Dehydro-3-deoxy-D-gluconate 6-phosphate + ADP C10H12N5O10P2 in the cytosol. RNX_LC2W506, encoded by LC2W_2863 or LC2W_2864.
- H+ + NADPH + 3-Dehydroshikimate <-> NADP+ + Shikimate in the cytosol. RNX_LC2W534, encoded by LC2W_0542 or LC2W_0544.
- cysth-L + H2O -> Pyruvate + Ammonium + hcys-L in the cytosol. RNX_LC2W69, encoded by LC2W_0288 or LC2W_0401 or LC2W_0666 or LC2W_0993 or LC2W_p14.
- Chorismate <-> Prephenate in the cytosol. RNX_LC2W533, encoded by LC2W_1206.
- Citrate -> Oxaloacetate + Acetate in the cytosol. RNX_LC2W59, encoded by LC2W_2028 and LC2W_2031 and LC2W_2032 and LC2W_2033 and LC2W_2034 and LC2W_2035.
- null (acmama_e) + null (h2o_e) -> null (ala__L_e) + null (acmam_e) in the extra Cellular. RNX_LC2W55, encoded by LC2W_1115 or LC2W_1703.
- null (murein5p5p_p) + null (h2o_p) -> null (murein5p4p_p) + null (ala__D_p) in the periplasm. RNX_LC2W523, encoded by LC2W_0201.
- null (murein5p4p_p) + null (h2o_p) -> null (murein4p4p_p) + null (ala__D_p) in the periplasm. RNX_LC2W524, encoded by LC2W_0201.
- null (murein5px4px4p_p) + null (h2o_p) -> null (murein4px4px4p_p) + null (ala__D_p) in the periplasm. RNX_LC2W522, encoded by LC2W_0201.
- null (murein5px4p_p) + null (h2o_p) -> null (murein4px4p_p) + null (ala__D_p) in the periplasm. RNX_LC2W521, encoded by LC2W_0201.
- ATP C10H12N5O13P3 + Butyrate (n-C4:0) <-> Butanoyl phosphate + ADP C10H12N5O10P2 in the cytosol. RNX_LC2W52, encoded by LC2W_1617.
- btrcoa + Phosphate <-> H+ + coa + Butanoyl phosphate in the cytosol. RNX_LC2W51, encoded by LC2W_1618.
- NAD+ + hbutt <-> H+ + NADH + Acetoacetate in the cytosol. RNX_LC2W53, encoded by LC2W_0789.
- null (murein5p3p_p) + null (h2o_p) -> null (murein4p3p_p) + null (ala__D_p) in the periplasm. RNX_LC2W525, encoded by LC2W_0201.
- ATP C10H12N5O13P3 + Biotin -> AMP C10H12N5O7P + Diphosphate + bccp in the cytosol. RNX_LC2W48, encoded by LC2W_0892.
- Diphosphate + H2O -> H+ + 2 Phosphate in the cytosol. RNX_LC2W551, encoded by LC2W_1430 or LC2W_1582 or LC2W_1696.
- L-ascorbate-6-phosphate + H2O -> H+ + 3-keto-L-gulonate-6-phosphate in the cytosol. RNX_LC2W47, encoded by LC2W_2918.
- H+ + 3-keto-L-gulonate-6-phosphate -> CO2 + xu5p-L in the cytosol. RNX_LC2W482, encoded by LC2W_2914.
- ru5p-L <-> xu5p-L in the cytosol. RNX_LC2W484, encoded by LC2W_2912.
- NAD+ + glyc-R <-> Hydroxypyruvate + H+ + NADH in the cytosol. RNX_LC2W313, encoded by LC2W_0177.
- H2O + 6-Phospho-beta-D-glucosyl-(1,4)-D-glucose -> glc-D + D-Glucose 6-phosphate in the cytosol. RNX_LC2W316, encoded by LC2W_1953.
- N2-Acetyl-L-ornithine + H2O -> Acetate + orn-L in the cytosol. RNX_LC2W38, encoded by LC2W_1967.
- H+ + orn-L -> CO2 + Putrescine in the cytosol. RNX_LC2W39, encoded by LC2W_1828.
- ATP C10H12N5O13P3 + hom-L -> H+ + O-Phospho-L-homoserine + ADP C10H12N5O10P2 in the cytosol. RNX_LC2W302, encoded by LC2W_2299.
- H2O + O-Phospho-L-homoserine -> thr-L + Phosphate in the cytosol. RNX_LC2W301, encoded by LC2W_2300.
- Diphosphate + ATP C10H12N5O13P3 -> Inorganic triphosphate + ADP C10H12N5O10P2 in the cytosol. RNX_LC2W549, encoded by LC2W_2771.
- 2 H+ + D-Mannose 6-phosphate <-> D-Mannose 1-phosphate in the cytosol. RNX_LC2W32, encoded by LC2W_1049.
- Thiamin + ATP C10H12N5O13P3 -> AMP C10H12N5O7P + H+ + Thiamine diphosphate in the cytosol. RNX_LC2W696, encoded by LC2W_1792.
- 2 NADP+ + coa + mev-R <-> 2 H+ + 2 NADPH + Hydroxymethylglutaryl CoA C27H39N7O20P3S in the cytosol. RNX_LC2W693, encoded by LC2W_1961.
- Menaquinone 8 + H+ + NADH -> Menaquinol 8 + NAD+ in the cytosol. RNX_LC2W94, encoded by LC2W_0763 or LC2W_1717 or LC2W_2460 or LC2W_2703.
- null (h2o_e) + null (pencil_e) -> null (h_e) + null (pencilca_e) in the extra Cellular. RNX_LC2W441, encoded by LC2W_0365.
- H+ + Hydrogen peroxide + NADH -> NAD+ + 2 H2O in the cytosol. RNX_LC2W440, encoded by LC2W_0468.
- 4-(cytidine 5'-diphospho)-2-C-methyl-D-erythritol + ATP C10H12N5O13P3 -> H+ + 2-phospho-4-(cytidine 5'-diphospho)-2-C-methyl-D-erythritol + ADP C10H12N5O10P2 in the cytosol. RNX_LC2W682, encoded by LC2W_2744.
- H2O + ala-L-leu-L -> ala-L + leu-L in the cytosol. RNX_LC2W446, encoded by LC2W_1251 or LC2W_2931.
- ATP C10H12N5O13P3 + mev-R -> H+ + R 5 Phosphomevalonate C6H10O7P + ADP C10H12N5O10P2 in the cytosol. RNX_LC2W688, encoded by LC2W_1664.
- ATP C10H12N5O13P3 + R 5 Phosphomevalonate C6H10O7P <-> R 5 Diphosphomevalonate C6H10O10P2 + ADP C10H12N5O10P2 in the cytosol. RNX_LC2W692, encoded by LC2W_1255.
- ATP C10H12N5O13P3 + R 5 Diphosphomevalonate C6H10O10P2 -> Isopentenyl diphosphate + CO2 + Phosphate + ADP C10H12N5O10P2 in the cytosol. RNX_LC2W687, encoded by LC2W_1665.
- Isopentenyl diphosphate + All trans Hexaprenyl diphosphate C30H49O7P2 -> All-trans-Heptaprenyl diphosphate + Diphosphate in the cytosol. RNX_LC2W953, encoded by LC2W_1810 or (LC2W_2320 and LC2W_2462) or (LC2W_2462 and LC2W_2463).
- All trans Pentaprenyl diphosphate C25H41O7P2 + Isopentenyl diphosphate -> Diphosphate + All trans Hexaprenyl diphosphate C30H49O7P2 in the cytosol. RNX_LC2W951, encoded by LC2W_1810 or LC2W_2320 or LC2W_2462 or LC2W_2463.
- Isopentenyl diphosphate + Geranylgeranyl diphosphate C20H33O7P2 -> Diphosphate + All trans Pentaprenyl diphosphate C25H41O7P2 in the cytosol. RNX_LC2W950, encoded by LC2W_1810 or LC2W_2320 or LC2W_2462 or LC2W_2463.
- Isopentenyl diphosphate <-> Dimethylallyl diphosphate in the cytosol. RNX_LC2W694, encoded by LC2W_1666.
- Isopentenyl diphosphate + Dimethylallyl diphosphate -> Diphosphate + Geranyl diphosphate in the cytosol. RNX_LC2W686, encoded by LC2W_1810.
- Isopentenyl diphosphate + Geranyl diphosphate -> Farnesyl diphosphate + Diphosphate in the cytosol. RNX_LC2W685, encoded by LC2W_1810.
- Farnesyl diphosphate + H+ + Isopentenyl diphosphate -> Diphosphate + Geranylgeranyl diphosphate C20H33O7P2 in the cytosol. RNX_LC2W684, encoded by LC2W_1810 or LC2W_2320 or LC2W_2462 or LC2W_2463.
- Farnesyl diphosphate + 8 Isopentenyl diphosphate -> Undecaprenyl diphosphate + 8 Diphosphate in the cytosol. RNX_LC2W683, encoded by LC2W_1749 or LC2W_2463.
- ATP C10H12N5O13P3 + R 5 Phosphomevalonate C6H10O7P -> R 5 Diphosphomevalonate C6H10O10P2 + ADP C10H12N5O10P2 in the cytosol. RNX_LC2W689, encoded by LC2W_1255.
- H2O + gly-pro-L -> pro-L + Glycine in the cytosol. RNX_LC2W445, encoded by LC2W_1251 or LC2W_2931.
- 2 H+ + 2 NADH + O2 -> 2 NAD+ + 2 H2O in the cytosol. RNX_LC2W96, encoded by LC2W_0166 or LC2W_0269 or LC2W_2460.
- H+ + NADH + O2 -> NAD+ + Hydrogen peroxide in the cytosol. RNX_LC2W95, encoded by LC2W_0166 or LC2W_0269 or LC2W_2460.
- sali6p + H2O -> D-Glucose 6-phosphate + salialco in the cytosol. RNX_LC2W208, encoded by LC2W_0514 or LC2W_0772 or LC2W_1267 or LC2W_2339 or LC2W_2829.
- H2O + CO2 <-> H+ + Bicarbonate in the cytosol. RNX_LC2W98, encoded by LC2W_0713.
- Apoprotein + coa -> H+ + Adenosine 3',5'-bisphosphate + acp in the cytosol. RNX_LC2W471, encoded by LC2W_2713.
- ATP C10H12N5O13P3 + pnto-R -> H+ + D-4'-Phosphopantothenate + ADP C10H12N5O10P2 in the cytosol. RNX_LC2W473, encoded by LC2W_2111.
- NADP+ + pant-R <-> H+ + NADPH + 2-Dehydropantoate in the cytosol. RNX_LC2W479, encoded by LC2W_1612.
- 3-Sulfino-L-alanine + 2 H+ -> ala-L + Sulfur dioxide in the cytosol. RNX_LC2W70, encoded by LC2W_2934.
- N Formyl L methionine C6H10NO3S + H2O -> Formate + met-L in the cytosol. RNX_LC2W72, encoded by LC2W_1476.
- NADP+ + H2O + Succinic semialdehyde -> 2 H+ + NADPH + Succinate in the cytosol. RNX_LC2W71, encoded by LC2W_2441.
- Succinyl-CoA + hom-L -> coa + O-Succinyl-L-homoserine in the cytosol. RNX_LC2W78, encoded by LC2W_0546.
- Thiamin + H2O -> H+ + 4-Amino-5-hydroxymethyl-2-methylpyrimidine + 4-Methyl-5-(2-hydroxyethyl)-thiazole in the cytosol. RNX_LC2W494, encoded by LC2W_0306.
- ATP C10H12N5O13P3 + 4-Methyl-5-(2-hydroxyethyl)-thiazole -> H+ + ADP C10H12N5O10P2 + 4-Methyl-5-(2-phosphoethyl)-thiazole in the cytosol. RNX_LC2W697, encoded by LC2W_0308.
- xyl-D <-> xylu-D in the cytosol. RNX_LC2W498, encoded by LC2W_0538 or LC2W_1964.
- glcn-D + ATP C10H12N5O13P3 -> H+ + 6-Phospho-D-gluconate + ADP C10H12N5O10P2 in the cytosol. RNX_LC2W496, encoded by LC2W_0219.
- ATP C10H12N5O13P3 + D-Fructose 1-phosphate -> H+ + D-Fructose 1,6-bisphosphate + ADP C10H12N5O10P2 in the cytosol. RNX_LC2W258, encoded by LC2W_1513.
- ATP C10H12N5O13P3 + xylu-L -> H+ + ADP C10H12N5O10P2 + xu5p-L in the cytosol. RNX_LC2W483, encoded by LC2W_2914.
- 2-Dehydro-3-deoxy-D-gluconate + NAD+ <-> H+ + NADH + 4S 4 6 Dihydroxy 2 5 dioxohexanoate C6H7O6 in the cytosol. RNX_LC2W487, encoded by LC2W_2862.
- 5 Dehydro 4 deoxy D glucuronate C6H7O6 <-> 4S 4 6 Dihydroxy 2 5 dioxohexanoate C6H7O6 in the cytosol. RNX_LC2W485, encoded by LC2W_2861.
- NADP+ + abt-L <-> arab-L + H+ + NADPH in the cytosol. RNX_LC2W486, encoded by LC2W_0205 or LC2W_0836.
- null (h2o_e) + null (epim_e) <-> null (man_e) + null (gal__D_e) in the extra Cellular. RNX_LC2W272, encoded by LC2W_1196 or LC2W_2218.
- Hydrogen peroxide + 2 Reduced glutathione -> Oxidized glutathione + 2 H2O in the cytosol. RNX_LC2W278, encoded by LC2W_0992.
- NADP+ + 2 Reduced glutathione <-> Oxidized glutathione + H+ + NADPH in the cytosol. RNX_LC2W279, encoded by LC2W_2335 or LC2W_2785.
- Stachyose + H2O -> manntr + D-Fructose in the cytosol. RNX_LC2W270, encoded by LC2W_2248.
- manntr + H2O -> gal-D + Melibiose C12H22O11 in the cytosol. RNX_LC2W263, encoded by LC2W_1196 or LC2W_1983 or LC2W_2218 or LC2W_2422.
- gal-D + ATP C10H12N5O13P3 -> H+ + Alpha-D-Galactose 1-phosphate + ADP C10H12N5O10P2 in the cytosol. RNX_LC2W266, encoded by LC2W_0735.
- Melibiose C12H22O11 + H2O -> glc-D + gal-D in the cytosol. RNX_LC2W265, encoded by LC2W_1196 or LC2W_2218.
- NADP+ + D-Sorbitol 6-phosphate <-> Sorbose 1-phosphate + H+ + NADPH in the cytosol. RNX_LC2W262, encoded by LC2W_0420.
- lcts6p + H2O -> glc-D + gal6p in the cytosol. RNX_LC2W267, encoded by LC2W_0733 or LC2W_p07 or peg__SBML_DOT__3071 [peg_._3071] or peg__SBML_DOT__725 [peg_._725].
- gal6p <-> tag6p-D in the cytosol. RNX_LC2W273, encoded by LC2W_0749 or LC2W_0750.
- ATP C10H12N5O13P3 + tag6p-D <-> H+ + tagdp-D + ADP C10H12N5O10P2 in the cytosol. RNX_LC2W274, encoded by LC2W_0747.
- Stachyose + H2O -> Raffinose + gal-D in the cytosol. RNX_LC2W264, encoded by LC2W_1196 or LC2W_1983 or LC2W_2218 or LC2W_2422.
- Raffinose + H2O -> Sucrose + gal-D in the cytosol. RNX_LC2W584, encoded by LC2W_1196 or LC2W_2218.
- Sucrose + H2O -> glc-D + D-Fructose in the cytosol. RNX_LC2W667, encoded by LC2W_0478 or LC2W_2843.
- tag + ATP C10H12N5O13P3 -> H+ + tag6p-D + ADP C10H12N5O10P2 in the cytosol. RNX_LC2W269, encoded by LC2W_1513.
- Lactose + H2O -> glc-D + gal-D in the cytosol. RNX_LC2W268, encoded by LC2W_0280.
- Glycerophosphoserine + H2O -> H+ + ser-L + gl3p in the cytosol. RNX_LC2W290, encoded by LC2W_0894 or LC2W_1909 or LC2W_2965 or LC2W_2966.
- H2O + Sn-Glycero-3-phospho-1-inositol -> H+ + Myo-Inositol + gl3p in the cytosol. RNX_LC2W285, encoded by LC2W_0894 or LC2W_1909 or LC2W_2965 or LC2W_2966.
- Glycerophosphoglycerol + H2O -> H+ + Glycerol + gl3p in the cytosol. RNX_LC2W284, encoded by LC2W_0894 or LC2W_1909 or LC2W_2965 or LC2W_2966.
- Sn-Glycero-3-phosphoethanolamine + H2O -> H+ + Ethanolamine + gl3p in the cytosol. RNX_LC2W283, encoded by LC2W_0894 or LC2W_1909 or LC2W_2965 or LC2W_2966.
- Sn-Glycero-3-phosphocholine + H2O -> H+ + gl3p + Choline in the cytosol. RNX_LC2W282, encoded by LC2W_0894 or LC2W_1909 or LC2W_2965 or LC2W_2966.
- NAD+ + H2O + Succinic semialdehyde -> 2 H+ + NADH + Succinate in the cytosol. RNX_LC2W5, encoded by LC2W_2441.
- null (asn__L_p) + null (h2o_p) -> null (asp__L_p) + null (nh4_p) in the periplasm. RNX_LC2W6, encoded by LC2W_2414.
- H2O + 2',3'-Cyclic GMP <-> H+ + Guanosine 3 phosphate C10H12N5O8P in the cytosol. RNX_LC2W606, encoded by LC2W_1524.
- 2',3'-Cyclic CMP + H2O <-> H+ + 3 CMP C9H12N3O8P in the cytosol. RNX_LC2W605, encoded by LC2W_1524.
- 2',3'-Cyclic UMP + H2O <-> H+ + 3 UMP C9H11N2O9P in the cytosol. RNX_LC2W604, encoded by LC2W_1524.
- 2',3'-Cyclic AMP + H2O <-> H+ + 3 AMP C10H12N5O7P in the cytosol. RNX_LC2W603, encoded by LC2W_1524.
- null + null -> null + null + null in the periplasm. RNX_LC2W872, encoded by LC2W_2869.
- null (octdp_p) + null (dhna_p) + null (h_p) -> null (ppi_p) + null (2dmmql8_p) + null (co2_p) in the periplasm. RNX_LC2W952, encoded by LC2W_2319 or LC2W_2457.
- 2 null + null -> null + null in the periplasm. RNX_LC2W296, encoded by LC2W_1441 or LC2W_1636.
- null + null -> null + null + null in the periplasm. RNX_LC2W887, no gene assigned.
- null (h2o_p) + null (pa_LCL_p) -> null (dag_LCL_p) + null (pi_p) in the periplasm. RNX_LC2W852, encoded by LC2W_1684.
- NAD+ + H2O -> H+ + Nicotinamide + ADPribose C15H21N5O14P2 in the cytosol. RNX_LC2W634, no gene assigned.
- ADPribose C15H21N5O14P2 + H2O -> AMP C10H12N5O7P + Alpha-D-Ribose 5-phosphate + 2 H+ in the cytosol. RNX_LC2W618, encoded by LC2W_0940 or LC2W_1458 or LC2W_1607.
- Nicotinamide + H2O <-> Nicotinate + Ammonium in the cytosol. RNX_LC2W413, encoded by LC2W_2973.
- ATP C10H12N5O13P3 + GTP C10H12N5O14P3 -> AMP C10H12N5O7P + H+ + Guanosine 3'-diphosphate 5'-triphosphate in the cytosol. RNX_LC2W627, encoded by LC2W_1001 or LC2W_1706.
- DGMP C10H12N5O7P + H2O -> Deoxyguanosine + Phosphate in the cytosol. RNX_LC2W411, encoded by LC2W_0831.
- AMP C10H12N5O7P + ATP C10H12N5O13P3 <-> 2 ADP C10H12N5O10P2 in the cytosol. RNX_LC2W415, encoded by LC2W_2642.
- AMP C10H12N5O7P + H2O -> Phosphate + Adenosine in the cytosol. RNX_LC2W409, encoded by LC2W_0831.
- H+ + H2O + Adenosine -> Ammonium + Inosine in the cytosol. RNX_LC2W622, encoded by LC2W_2363 or LC2W_2427.
- H2O + DAMP C10H12N5O6P -> Phosphate + dade in the cytosol. RNX_LC2W408, encoded by LC2W_0831.
- DIMP C10H12N4O7P + H2O -> Deoxyinosine + Phosphate in the cytosol. RNX_LC2W403, encoded by LC2W_0831.
- H2O + DCMP C9H12N3O7P -> Deoxycytidine + Phosphate in the cytosol. RNX_LC2W405, encoded by LC2W_0831.
- UDP-D-glucuronate + 3 H+ -> UDP-D-xylose + CO2 in the cytosol. RNX_LC2W673, encoded by LC2W_1261.
- 2 o2 + 2 H+ -> Hydrogen peroxide + O2 in the cytosol. RNX_LC2W435, encoded by LC2W_2023.
- null + null -> 2 null in the extra Cellular. RNX_LC2W676, encoded by LC2W_0514 or LC2W_0772 or LC2W_1267 or LC2W_2339 or LC2W_2829.
- H2O + Alpha,alpha'-Trehalose 6-phosphate -> glc-D + D-Glucose 6-phosphate in the cytosol. RNX_LC2W675, encoded by LC2W_0478 or LC2W_0694.
- Beta Methylglucoside C7H14O6 + H2O -> glc-D + Methanol in the cytosol. RNX_LC2W439, encoded by LC2W_0514 or LC2W_0772 or LC2W_1267 or LC2W_2339 or LC2W_2829.
- H2O + Alpha Methyl D glucoside C7H14O6 -> glc-D + Methanol in the cytosol. RNX_LC2W438, encoded by LC2W_0514 or LC2W_0772 or LC2W_1267 or LC2W_2339 or LC2W_2829.
- null + null -> null + 2 null in the periplasm. RNX_LC2W437, encoded by LC2W_2770 or LC2W_2772.
- Riboflavin + H+ + NADH -> NAD+ + Reduced riboflavin in the cytosol. RNX_LC2W663, encoded by LC2W_0807 or LC2W_2459 or LC2W_2570.
- Riboflavin + ATP C10H12N5O13P3 -> H+ + FMN C17H19N4O9P + ADP C10H12N5O10P2 in the cytosol. RNX_LC2W660, encoded by LC2W_1736.
- H+ + FMN C17H19N4O9P + NADPH <-> NADP+ + Reduced FMN in the cytosol. RNX_LC2W502, encoded by LC2W_2047.
- Ethanesulfonate C2H5O3S + O2 + Reduced FMN -> H+ + Acetaldehyde + FMN C17H19N4O9P + H2O + Sulfite in the cytosol. RNX_LC2W553, encoded by LC2W_0762 or LC2W_1914.
- H+ + FMN C17H19N4O9P + ATP C10H12N5O13P3 -> Diphosphate + FAD in the cytosol. RNX_LC2W661, encoded by LC2W_1736.
- 5 H+ + 3 NADPH + Sulfite -> 3 NADP+ + Hydrogen sulfide + 3 H2O in the cytosol. RNX_LC2W552, encoded by LC2W_1250.
- Sulfoacetate C2H2O5S + O2 + Reduced FMN -> H+ + FMN C17H19N4O9P + H2O + Sulfite + Glyoxylate in the cytosol. RNX_LC2W557, encoded by LC2W_0762 or LC2W_1914.
- Taurine + O2 + Reduced FMN -> 2 H+ + Aminoacetaldehyde + FMN C17H19N4O9P + H2O + Sulfite in the cytosol. RNX_LC2W556, encoded by LC2W_0762 or LC2W_1914.
- Hexanesulfonate C6H13O3S + O2 + Reduced FMN -> H+ + FMN C17H19N4O9P + H2O + Hexanal C6H12O + Sulfite in the cytosol. RNX_LC2W555, encoded by LC2W_0762 or LC2W_1914.
- Butanesulfonate C4H9O3S + O2 + Reduced FMN -> H+ + FMN C17H19N4O9P + Butanal + H2O + Sulfite in the cytosol. RNX_LC2W554, encoded by LC2W_0762 or LC2W_1914.
- Methanesulfonate + O2 + Reduced FMN -> H+ + FMN C17H19N4O9P + H2O + Formaldehyde + Sulfite in the cytosol. RNX_LC2W559, encoded by LC2W_0762 or LC2W_1914.
- Isethionate C2H5O4S + O2 + Reduced FMN -> H+ + FMN C17H19N4O9P + H2O + Sulfite + Glycolaldehyde in the cytosol. RNX_LC2W558, encoded by LC2W_0762 or LC2W_1914.
- Isomaltose C12H22O11 + H2O -> 2 glc-D in the cytosol. RNX_LC2W666, encoded by LC2W_0478 or LC2W_2843.
- H2O + Maltose 6'-phosphate -> glc-D + D-Glucose 6-phosphate in the cytosol. RNX_LC2W665, encoded by LC2W_2874.
- Riboflavin + H+ + NADPH -> NADP+ + Reduced riboflavin in the cytosol. RNX_LC2W664, encoded by LC2W_0807 or LC2W_2459.
- 5fothf + ATP C10H12N5O13P3 -> 5,10-Methenyltetrahydrofolate + Phosphate + ADP C10H12N5O10P2 in the cytosol. RNX_LC2W429, encoded by LC2W_0811.
- NAD+ + GTP C10H12N5O14P3 -> NADP+ + H+ + GDP C10H12N5O11P2 in the cytosol. RNX_LC2W427, encoded by LC2W_1002 or LC2W_2291.
- Sucrose 6-phosphate + H2O -> Sucrose + Phosphate in the cytosol. RNX_LC2W669, encoded by LC2W_2248.
- Sucrose 6-phosphate + H2O -> D-Glucose 6-phosphate + D-Fructose in the cytosol. RNX_LC2W668, encoded by LC2W_2248.